# Cardiolipin Biosynthesis CL(18:3(9Z,12Z,15Z)/20:1(13Z)/20:1(13Z)/22:0) (SMP0082154, PW083170)

Organism: Arabidopsis thaliana
Category: Metabolite Pathway / Metabolic

## Summary
Cardiolipin (CL) is an important component of the inner mitochondrial membrane, and it is essential for the optimal function of numerous enzymes that are involved in mitochondrial energy metabolism (Wikipedia). Cardiolipin biosynthesis occurs mainly in the mitochondria. All membrane-localized enzymes are coloured dark green in the image. First, dihydroxyacetone phosphate (or glycerone phosphate) from glycolysis is used by the chloroplastic enzyme glycerol-3-phosphate dehydrogenase [NAD(+)] to synthesize sn-glycerol 3-phosphate. Second, the mitochondrial enzyme glycerol-3-phosphate acyltransferase esterifies an acyl-group to the sn-1 position of sn-glycerol 3-phosphate to form 1-acyl-sn-glycerol 3-phosphate (lysophosphatidic acid or LPA). Third, the enzyme 1-acyl-sn-glycerol-3-phosphate acyltransferase converts LPA into phosphatidic acid (PA or 1,2-diacyl-sn-glycerol 3-phosphate) by esterifying an acyl-group to the sn-2 position of the glycerol backbone. PA is then transferred to the inner mitochondrial membrane to continue cardiolipin synthesis. Fourth, magnesium-dependent phosphatidate cytidylyltransferase catalyzes the conversion of PA into CDP-diacylglycerol. Fifth, CDP-diacylglycerol--glycerol-3-phosphate 3-phosphatidyltransferase synthesizes phosphatidylglycerophosphate (PGP). Sixth, phosphatidylglycerophosphatase and protein-tyrosine phosphatase dephosphorylates PGP to form phosphatidylglycerol (PG). Last, cardiolipin synthase catalyzes the synthesis of cardiolipin by transferring a phosphatidyl group from a second CDP-diacylglycerol to PG. It requires a divalent metal cation cofactor.

## Proteins
Cardiolipin synthase (CMP-forming), mitochondrial (CLS, Q93YW7); Phosphatidate cytidylyltransferase 1 (CDS1, O04928); 1-acyl-sn-glycerol-3-phosphate acyltransferase 3 (LPAT3, Q9SYC8); Putative dual specificity protein phosphatase DSP8 (AT2G35680, Q9ZQP1); glycerol-3-phosphate acyltransferase 1 (GPAT1, Q9SHJ5); CDP-diacylglycerol--glycerol-3-phosphate 3-phosphatidyltransferase 1, chloroplastic (PGP1, O80952); Glycerol-3-phosphate dehydrogenase [NAD(+)] 1, chloroplastic (DHAPRD, Q9SCX9)

## Metabolites
CDP-DG(18:3(9Z,12Z,15Z)/20:1(13Z)); CDP-DG(20:1(13Z)/22:0); CL(18:3(9Z,12Z,15Z)/20:1(13Z)/20:1(13Z)/22:0); Coenzyme A; Cytidine monophosphate; Cytidine triphosphate; Dihydroxyacetone phosphate; Glycerol 3-phosphate; Hydrogen Ion; LPA(18:3(9Z,12Z,15Z)/0:0); NAD; NADH; PA(18:3(9Z,12Z,15Z)/20:1(13Z)); PG(18:3(9Z,12Z,15Z)/20:1(13Z)); PGP(18:3(9Z,12Z,15Z)/20:1(13Z)); Paullinoyl-CoA; Phosphate; Pyrophosphate; Water; alpha-Linolenoyl-CoA

## Reactions and transport
1. NADH + Dihydroxyacetone phosphate + Hydrogen Ion => NAD + Glycerol 3-phosphate; catalysed by Glycerol-3-phosphate dehydrogenase [NAD(+)], chloroplastic (DHAPRD)
2. alpha-Linolenoyl-CoA + Glycerol 3-phosphate => Coenzyme A + LPA(18:3(9Z,12Z,15Z)/0:0); catalysed by glycerol-3-phosphate acyltransferase 1 (GPAT1)
3. Paullinoyl-CoA + LPA(18:3(9Z,12Z,15Z)/0:0) => Coenzyme A + PA(18:3(9Z,12Z,15Z)/20:1(13Z)); catalysed by 1-acyl-sn-glycerol-3-phosphate acyltransferase 3 (LPAT3)
4. Transport: PA(18:3(9Z,12Z,15Z)/20:1(13Z)) [Mitochondrial Outer Membrane] => PA(18:3(9Z,12Z,15Z)/20:1(13Z)) [Mitochondrial Inner Membrane]
5. Cytidine triphosphate + PA(18:3(9Z,12Z,15Z)/20:1(13Z)) => CDP-DG(18:3(9Z,12Z,15Z)/20:1(13Z)) + Pyrophosphate; catalysed by Phosphatidate cytidylyltransferase 1 (CDS1); EC 2.7.7.41
6. CDP-DG(18:3(9Z,12Z,15Z)/20:1(13Z)) + Glycerol 3-phosphate => Cytidine monophosphate + PGP(18:3(9Z,12Z,15Z)/20:1(13Z)); catalysed by CDP-diacylglycerol--glycerol-3-phosphate 3-phosphatidyltransferase 1, chloroplastic (PGP1); EC 2.7.8.5
7. PGP(18:3(9Z,12Z,15Z)/20:1(13Z)) + Water => PG(18:3(9Z,12Z,15Z)/20:1(13Z)) + Phosphate; catalysed by Putative dual specificity protein phosphatase DSP8 (AT2G35680)
8. PG(18:3(9Z,12Z,15Z)/20:1(13Z)) + CDP-DG(20:1(13Z)/22:0) => Cytidine monophosphate + CL(18:3(9Z,12Z,15Z)/20:1(13Z)/20:1(13Z)/22:0); catalysed by Cardiolipin synthase (CMP-forming), mitochondrial (CLS)

## Linked pathways
Glycolysis via Dihydroxyacetone phosphate

## References
PMID 22409430, PMID 22303259, PMID 9628582, PMID 27862469, PMID 14593172, PMID 12897259, PMID 11130712, PMID 14993207, PMID 9085581, PMID 12068104, PMID 10617197